One subsystem of 155615.5 (emmamglass/PATHGENN), a genome-scale metabolic model of Fusobacterium nucleatum: 3 reactions and 4 genes.
The model file names no subsystems; reactions are grouped by the subsystem or pathway that their identifiers have in BiGG, VMH, KEGG or MetaCyc, so a group may be only a fragment of its pathway.
The model names genes by KEGG entries, such as fnc:HMPREF0946_00268. These are probably homologs, not this organism's own genes.

- Hexanoyl-CoA + O2 → (2E)-Hexenoyl-CoA + H2O2 in the cytosol. Acyl-Coa Oxidase (EC 1.3.3.6), encoded by fnc:HMPREF0946_00268 or fnu:FN1535 or fnu:FN1424 or psyt:DSAG12_01122.
- Myristoyl-CoA + O2 → (2E)-Tetradecenoyl-CoA + H2O2 in the cytosol. Acyl-Coa Oxidase (EC 1.3.3.6), encoded by psyt:DSAG12_01122.
- O2 + Palmitoyl-CoA → (2E)-Hexadecenoyl-CoA + H2O2 in the cytosol. Acyl-Coa Oxidase (EC 1.3.3.6), encoded by psyt:DSAG12_01122.

Genes: fnc:HMPREF0946_00268, fnu:FN1535, fnu:FN1424, psyt:DSAG12_01122

Subsystem: fatty acid beta-oxidation II (peroxisome)